Ethylbenzene degradation in Streptococcus suis (strain 05ZYH33)
Subsystem of Path2Models BMID000000141625, a genome-scale metabolic model of Streptococcus suis (strain 05ZYH33). It holds 1 reaction and 2 genes.
The model assigns no subsystems; reactions are grouped by the KEGG pathway of their KEGG reaction, so a group may be only a fragment of its pathway. Arrows are two-way because the pipeline did not curate directions.

reaction | equation | compartment | EC | gene rule | PMID
MNXR59866_i: R05506 | CoA + 3-oxo-3-phenylpropionyl-CoA ⇌ acetyl-CoA(4-) + benzoyl-CoA | intracellular | 2.3.1.-, 2.3.1.16 | SSU05_0625 or SSU05_0851 | -

Genes: SSU05_0625, SSU05_0851